# Tryptophan metabolism - Rhodococcus sp. P1Y
KEGG pathway rhop00380
Organism: Rhodococcus sp. P1Y (Prokaryotes > Bacteria > Actinomycetota > Rhodococcus)
The steps and any description are KEGG's general ones. This genome's genes are matched to them by orthology.
Class: Metabolism > Amino acid metabolism

Reactions:
  2-Amino-3-carboxymuconate semialdehyde => 2-Aminomuconate semialdehyde. 2-Amino-3-carboxymuconate semialdehyde <=> 2-Aminomuconate semialdehyde + CO2 (R04323, EC 4.1.1.45). Catalysed by aminocarboxymuconate-semialdehyde decarboxylase: D8W71_20455.
  3-Hydroxyanthranilate => Cinnavalininate. 2 3-Hydroxyanthranilate + 4 Oxygen <=> Cinnavalininate + 2 Superoxide + 2 Hydrogen peroxide + 2 H+ (R02670, EC 1.11.1.21, 1.11.1.6). Catalysed by catalase: D8W71_00785; catalase-peroxidase: katG (D8W71_06215).
  Indole-3-acetaldehyde => Indole-3-acetate. Indole-3-acetaldehyde + NAD+ + H2O <=> Indole-3-acetate + NADH + H+ (R02678, EC 1.2.1.3). Catalysed by aldehyde dehydrogenase (NAD+): D8W71_05890, D8W71_20875, D8W71_21030, D8W71_21210, D8W71_26510.
  (Indol-3-yl)acetamide => Indole-3-acetate. (Indol-3-yl)acetamide + H2O <=> Indole-3-acetate + Ammonia (R03096, EC 3.5.1.4). Catalysed by amidase: D8W71_07845, D8W71_20440, D8W71_22155.
  3-Indoleacetonitrile => Indole-3-acetate. 3-Indoleacetonitrile + 2 H2O <=> Indole-3-acetate + Ammonia (R03093, EC 3.5.5.1). Catalysed by nitrilase: D8W71_05100.
  2-Oxoadipate => Glutaryl-CoA. 2-Oxoadipate + CoA + NAD+ <=> Glutaryl-CoA + CO2 + NADH + H+ (R01933, EC 1.2.1.-). Catalysed by dihydrolipoyl dehydrogenase: lpdA (D8W71_01365), lpdA (D8W71_20700), lpdA (D8W71_25670).
  Glutaryl-CoA => Crotonoyl-CoA. Glutaryl-CoA + Electron-transferring flavoprotein <=> Crotonoyl-CoA + Reduced electron-transferring flavoprotein + CO2 (R02488, EC 1.3.8.6). Catalysed by glutaryl-CoA dehydrogenase: D8W71_12505, D8W71_13470.
  Crotonoyl-CoA => (S)-3-Hydroxybutanoyl-CoA. (S)-3-Hydroxybutanoyl-CoA <=> Crotonoyl-CoA + H2O (R03026, EC 4.2.1.17). Catalysed by enoyl-CoA hydratase: D8W71_14555; 3-hydroxyacyl-CoA dehydrogenase / enoyl-CoA hydratase / 3-hydroxybutyryl-CoA epimerase: D8W71_01025.
  (S)-3-Hydroxybutanoyl-CoA => Acetoacetyl-CoA. (S)-3-Hydroxybutanoyl-CoA + NAD+ <=> Acetoacetyl-CoA + NADH + H+ (R01975, EC 1.1.1.35). Catalysed by 3-hydroxyacyl-CoA dehydrogenase / enoyl-CoA hydratase / 3-hydroxybutyryl-CoA epimerase: D8W71_01025.
  Acetoacetyl-CoA => Acetyl-CoA. 2 Acetyl-CoA <=> CoA + Acetoacetyl-CoA (R00238, EC 2.3.1.9). Catalysed by acetyl-CoA C-acetyltransferase: D8W71_01030, D8W71_01675, D8W71_03010, D8W71_05975, D8W71_07960, D8W71_11350, D8W71_11545, D8W71_12490, D8W71_20025, D8W71_20955, D8W71_21145, D8W71_21450, D8W71_24640, D8W71_26825.
  5-Hydroxyindoleacetaldehyde => 5-Hydroxyindoleacetate. 5-Hydroxyindoleacetaldehyde + NAD+ + H2O <=> 5-Hydroxyindoleacetate + H+ + NADH (R04903, EC 1.2.1.3). Catalysed by aldehyde dehydrogenase (NAD+): D8W71_05890, D8W71_20875, D8W71_21030, D8W71_21210, D8W71_26510.
